AGORA2 Helicobacter pylori R036d: Peptide metabolism
Organism: Helicobacter pylori R036d
18 reactions and 2 genes.
Reactions are grouped by the subsystem they have in other AGORA2 strains.

reaction | equation | compartment | EC | gene rule | PMID
Hydrolysis of L-alanyl-L-aspartate | L-alanyl-L-aspartate + Water <-> L-alanine + L-aspartate | cytoplasm | 3.4.11.23 | OUI_RS08800 or OUI_RS05620 | -
Hydrolysis of L-alanyl-L-glutamine | L-alanyl-L-glutamine + Water <-> L-alanine + L-glutamine | cytoplasm | 3.4.11.23 | OUI_RS08800 or OUI_RS05620 | -
Hydrolysis of L-alanyl-L-glutamate | L-alanyl-L-glutamate + Water <-> L-alanine + L-glutamate | cytoplasm | 3.4.11.23 | OUI_RS08800 or OUI_RS05620 | -
Hydrolysis of L-alanylglycine | L-alanylglycine + Water <-> L-alanine + Glycine | cytoplasm | 3.4.11.23 | OUI_RS08800 or OUI_RS05620 | -
Hydrolysis of L-alanyl-L-histidine | L-alanyl-L-histidine + Water <-> L-alanine + L-histidine | cytoplasm | 3.4.11.23 | OUI_RS08800 or OUI_RS05620 | -
Hydrolysis of L-alanyl-L-leucine | L-alanyl-L-leucine + Water <-> L-alanine + L-leucine | cytoplasm | 3.4.11.23 | OUI_RS08800 or OUI_RS05620 | -
Hydrolysis of L-alanyl-L-threonine | L-alanyl-L-threonine + Water <-> L-alanine + L-threonine | cytoplasm | 3.4.11.23 | OUI_RS08800 or OUI_RS05620 | -
Hydrolysis of L-methionyl-L-alanine | Water + L-methionyl-L-alanine <-> L-alanine + L-methionine | cytoplasm | 3.4.11.23 | OUI_RS08800 or OUI_RS05620 | -
Hydrolysis of Glycyl-L-methionine | Glycyl-L-methionine + Water <-> Glycine + L-methionine | cytoplasm | 3.4.11.23 | OUI_RS08800 or OUI_RS05620 | -
Hydrolysis of Glycyl-L-asparagine | Glycyl-L-asparagine + Water <-> L-asparagine + Glycine | cytoplasm | 3.4.11.23 | OUI_RS08800 or OUI_RS05620 | -
Hydrolysis of Glycyl-L-aspartate | Glycyl-L-aspartate + Water <-> L-aspartate + Glycine | cytoplasm | 3.4.11.23 | OUI_RS08800 or OUI_RS05620 | -
Hydrolysis of Glycyl-L-glutamine | Glycyl-L-glutamine + Water <-> L-glutamine + Glycine | cytoplasm | 3.4.11.23 | OUI_RS08800 or OUI_RS05620 | -
Hydrolysis of Glycyl-L-glutamate | Glycyl-L-glutamate + Water <-> L-glutamate + Glycine | cytoplasm | 3.4.11.23 | OUI_RS08800 or OUI_RS05620 | -
Hydrolysis of Glycylleucine | Glycylleucine + Water <-> Glycine + L-leucine | cytoplasm | 3.4.11.2 | OUI_RS08800 or OUI_RS05620 | -
Hydrolysis of Glycylphenylalanine | Glycylphenylalanine + Water <-> Glycine + L-phenylalanine | cytoplasm | 3.4.11.2 | OUI_RS08800 or OUI_RS05620 | -
Hydrolysis of Prolylglycine | Glycylproline + Water <-> Glycine + L-proline | cytoplasm | 3.4.13.18 | OUI_RS08800 or OUI_RS05620 | -
Hydrolysis of Glycyl-L-tyrosine | Glycyl-L-tyrosine + Water <-> Glycine + L-tyrosine | cytoplasm | 3.4.11.23 | OUI_RS08800 or OUI_RS05620 | -
Gly-Cys aminopeptidase | Gly-Cys + Water -> L-cysteine + Glycine | cytoplasm | - | OUI_RS08800 or OUI_RS05620 | -

Genes: OUI_RS08800, OUI_RS05620